Thiamine metabolism in Porphyromonas endodontalis (metagenomic species pangenome msp_1456c)
Subsystem of Gut microbiome atlas model msp_1456c, a genome-scale metabolic model of Porphyromonas endodontalis (metagenomic species pangenome msp_1456c). It holds 7 reactions.
The model file names no subsystems; reactions are grouped by the subsystem or pathway that their identifiers have in BiGG, VMH, KEGG or MetaCyc, so a group may be only a fragment of its pathway.

1. ATP:4-amino-5-hydroxymethyl-2-methylpyrimidine 5-phosphotransferase, EC 2.7.1.49
   ATP + Toxopyrimidine -> ADP + 4-Amino-5-phosphomethyl-2-methylpyrimidine  (cytosol)

2. ATP:4-amino-2-methyl-5-phosphomethylpyrimidine phosphotransferase, EC 2.7.4.7
   ATP + 4-Amino-5-phosphomethyl-2-methylpyrimidine <-> ADP + 4-Amino-2-methyl-5-diphosphomethylpyrimidine  (cytosol)

3. 2-Methyl-4-amino-5-hydroxymethylpyrimidine-diphosphate:4-methyl-5-, EC 2.5.1.3
   H+ + 4-Methyl-5--2-phosphoethyl-thiazole + 4-Amino-2-methyl-5-diphosphomethylpyrimidine <-> PPi + Thiamine phosphate  (cytosol)

4. ATP:thiamin-phosphate phosphotransferase, EC 2.7.4.16
   ATP + Thiamine phosphate <-> ADP + TPP  (cytosol)

5. Thiamin diphosphate phosphohydrolase, EC 3.6.1.15
   H2O + TPP -> Phosphate + H+ + Thiamine phosphate  (cytosol)

6. thiamin phosphatase, extracellular, EC 3.1.3.-, 3.1.3.2
   H2O + Thiamine phosphate -> Phosphate + H+ + Thiamin  (cytosol)

7. 1-Deoxy-D-xylulose-5-phosphate pyruvate-lyase (carboxylating), EC 2.2.1.7
   Pyruvate + H+ + Glyceraldehyde3-phosphate -> CO2 + 1-deoxy-D-xylulose5-phosphate  (cytosol)